Generated by homology with MetaCyc database (JunGeng/Microbiota-D3): L-methionine biosynthesis I
Organism: Ruminococcus sp. 5
3 reactions and 3 genes.

reaction | equation | compartment | EC | gene rule | PMID
homoserine O-succinyltransferase | L-homoserine + succinyl-CoA -> CoA + O-succinyl-L-homoserine | system | 2.3.1.46 | WP_008703328.1 | -
cob(I)alamin-dependent methionine synthase | 5-METHYL-THF-GLU-N + L-homocysteine -> L-methionine + H4PteGlun | system | 2.1.1.13 | WP_020993961.1 | -
2-iminopropanoate deaminase | 2-iminopropanoate + H2O -> ammonium + pyruvate | system | 3.5.99.10 | WP_008703111.1 | -